Lysine degradation in Phocaeicola coprocola DSM 17136
Subsystem of . (ModelSEED/MicrobiomeNotebooks), a genome-scale metabolic model of Phocaeicola coprocola DSM 17136. It holds 5 reactions and 2 genes.
The model file names no subsystems; reactions are grouped by the subsystem or pathway that their identifiers have in BiGG, VMH, KEGG or MetaCyc, so a group may be only a fragment of its pathway.

1. L-lysine carboxy-lyase (cadaverine-forming), EC 4.1.1.18
   L-Lysine + H+ → CO2 + Cadaverine  (cytosol)
   Genes: LBKKEJ_05380

2. 6-Amino-2-oxohexanoate cyclation
   2-Oxo-6-aminocaproate → H2O + H+ + delta1-Piperideine-2-carboxylate  (cytosol)

3. N6-(L-1,3-Dicarboxypropyl)-L-lysine:NADP+ oxidoreductase (L-lysine-forming), EC 1.5.1.8
   NADPH + 2-Oxoglutarate + L-Lysine + H+ → H2O + NADP + Saccharopine  (cytosol)

4. N6-(L-1,3-Dicarboxypropyl)-L-lysine:NAD+ oxidoreductase, EC 1.5.1.9
   H2O + NAD + Saccharopine ⇌ NADH + L-Glutamate + H+ + 2-Aminoadipate 6-semialdehyde  (cytosol)
   Genes: LBKKEJ_10255

5. L-2-Aminoadipate-6-semialdehyde:NAD+ 6-oxidoreductase, EC 1.2.1.31
   H2O + NAD + 2-Aminoadipate 6-semialdehyde → NADH + 2 H+ + L-2-Aminoadipate  (cytosol)

Genes: LBKKEJ_05380, LBKKEJ_10255